One subsystem of AGORA2 Campylobacter jejuni subsp jejuni LMG 23264, a genome-scale metabolic model of Campylobacter jejuni subsp jejuni LMG 23264, version 2.01: 18 reactions and 3 genes.

- L-alanyl-L-aspartate + Water ⇌ L-alanine + L-aspartate in the cytosol. Hydrolysis of L-alanyl-L-aspartate (EC 3.4.11.23), encoded by CJE110_RS07970 or CJE110_RS02175 or CJE110_RS06710.
- L-alanyl-L-glutamine + Water ⇌ L-alanine + L-glutamine in the cytosol. Hydrolysis of L-alanyl-L-glutamine (EC 3.4.11.23), encoded by CJE110_RS07970 or CJE110_RS02175 or CJE110_RS06710.
- L-alanyl-L-glutamate + Water ⇌ L-alanine + L-glutamate in the cytosol. Hydrolysis of L-alanyl-L-glutamate (EC 3.4.11.23), encoded by CJE110_RS07970 or CJE110_RS02175 or CJE110_RS06710.
- L-alanylglycine + Water ⇌ L-alanine + Glycine in the cytosol. Hydrolysis of L-alanylglycine (EC 3.4.11.23), encoded by CJE110_RS07970 or CJE110_RS02175 or CJE110_RS06710.
- L-alanyl-L-histidine + Water ⇌ L-alanine + L-histidine in the cytosol. Hydrolysis of L-alanyl-L-histidine (EC 3.4.11.23), encoded by CJE110_RS07970 or CJE110_RS02175 or CJE110_RS06710.
- L-alanyl-L-leucine + Water ⇌ L-alanine + L-leucine in the cytosol. Hydrolysis of L-alanyl-L-leucine (EC 3.4.11.23), encoded by CJE110_RS07970 or CJE110_RS02175 or CJE110_RS06710.
- L-alanyl-L-threonine + Water ⇌ L-alanine + L-threonine in the cytosol. Hydrolysis of L-alanyl-L-threonine (EC 3.4.11.23), encoded by CJE110_RS07970 or CJE110_RS02175 or CJE110_RS06710.
- Water + L-methionyl-L-alanine ⇌ L-alanine + L-methionine in the cytosol. Hydrolysis of L-methionyl-L-alanine (EC 3.4.11.23), encoded by CJE110_RS07970 or CJE110_RS02175 or CJE110_RS06710.
- Glycyl-L-methionine + Water ⇌ Glycine + L-methionine in the cytosol. Hydrolysis of Glycyl-L-methionine (EC 3.4.11.23), encoded by CJE110_RS07970 or CJE110_RS02175 or CJE110_RS06710.
- Glycyl-L-asparagine + Water ⇌ L-asparagine + Glycine in the cytosol. Hydrolysis of Glycyl-L-asparagine (EC 3.4.11.23), encoded by CJE110_RS07970 or CJE110_RS02175 or CJE110_RS06710.
- Glycyl-L-aspartate + Water ⇌ L-aspartate + Glycine in the cytosol. Hydrolysis of Glycyl-L-aspartate (EC 3.4.11.23), encoded by CJE110_RS07970 or CJE110_RS02175 or CJE110_RS06710.
- Glycyl-L-glutamine + Water ⇌ L-glutamine + Glycine in the cytosol. Hydrolysis of Glycyl-L-glutamine (EC 3.4.11.23), encoded by CJE110_RS07970 or CJE110_RS02175 or CJE110_RS06710.
- Glycyl-L-glutamate + Water ⇌ L-glutamate + Glycine in the cytosol. Hydrolysis of Glycyl-L-glutamate (EC 3.4.11.23), encoded by CJE110_RS07970 or CJE110_RS02175 or CJE110_RS06710.
- Glycylleucine + Water ⇌ Glycine + L-leucine in the cytosol. Hydrolysis of Glycylleucine (EC 3.4.11.2), encoded by CJE110_RS07970 or CJE110_RS02175 or CJE110_RS06710.
- Glycylphenylalanine + Water ⇌ Glycine + L-phenylalanine in the cytosol. Hydrolysis of Glycylphenylalanine (EC 3.4.11.2), encoded by CJE110_RS07970 or CJE110_RS02175 or CJE110_RS06710.
- Glycylproline + Water ⇌ Glycine + L-proline in the cytosol. Hydrolysis of Prolylglycine (EC 3.4.13.18), encoded by CJE110_RS07970 or CJE110_RS02175 or CJE110_RS06710.
- Glycyl-L-tyrosine + Water ⇌ Glycine + L-tyrosine in the cytosol. Hydrolysis of Glycyl-L-tyrosine (EC 3.4.11.23), encoded by CJE110_RS07970 or CJE110_RS02175 or CJE110_RS06710.
- Gly-Cys + Water → L-cysteine + Glycine in the cytosol. Gly-Cys aminopeptidase, encoded by CJE110_RS07970 or CJE110_RS02175 or CJE110_RS06710.

Genes: CJE110_RS07970, CJE110_RS02175, CJE110_RS06710

Subsystem: Peptide metabolism